gel_reference_model (margu2/iGEL604-GEM): Isoquinoline alkaloid biosynthesis
Organism: an organism or community that the file does not name
8 reactions and 1 gene.

reaction | equation | compartment | EC | gene rule | PMID
L-tyrosine:2-oxoglutarate aminotransferase | 2-Oxoglutarate + L-Tyrosine <=> L-Glutamate + 3-(4-Hydroxyphenyl)pyruvate | system | 2.6.1.1, 2.6.1.5, 2.6.1.9, 2.6.1.57 | IB49_02630 | -
rxn03216 | 6-Hydroxyprotopine <=> 2 H2O + Dihydrosanguinarine | system | - | - | -
salutaridinol 7-O-acetate acetate-lyase (thebaine forming) | 7-O-Acetylsalutaridinol <=> Acetate + Thebaine | system | 4.2.99.24 | - | -
rxn04116 | Deacetylipecoside => Demethylalangiside | system | - | - | -
rxn04118 | Deacetylisoipecoside => Demethylisoalangiside | system | - | - | -
R10018 | Papaveroxine <=> Narcotine hemiacetal | system | - | - | -
R11691 | (13S,14R)-1,8-Dihydroxy-13-O-acetyl-N-methylcanadine <=> H+ + 4'-O-Desmethyl-3-O-acetylpapaveroxine | system | - | - | -
R11695 | 4'-O-Desmethylpapaveroxine <=> Narcotoline hemiacetal | system | - | - | -